De Novo Triacylglycerol Biosynthesis TG(14:0/18:4(6Z,9Z,12Z,15Z)/20:0) (SMP0095789, PW096812)

Organism: Drosophila melanogaster
Category: Metabolite Pathway / Metabolic

Steps:
1. NADH + Dihydroxyacetone phosphate + Hydrogen Ion => NAD + Glycerol 3-phosphate; catalysed by Glycerol-3-phosphate dehydrogenase [NAD(+)], cytoplasmic (Gpdh)
2. Tetradecanoyl-CoA + Glycerol 3-phosphate => Coenzyme A + LPA(14:0/0:0); catalysed by BcDNA.GH07066 (mino)
3. Transport: LPA(14:0/0:0) [Mitochondrial Outer Membrane] => LPA(14:0/0:0) [Endoplasmic Reticulum Membrane]
4. LPA(14:0/0:0) + Stearidonoyl-CoA => Coenzyme A + PA(14:0/18:4(6Z,9Z,12Z,15Z)); catalysed by 1-acyl-sn-glycerol-3-phosphate acyltransferase (Agpat1)
5. PA(14:0/18:4(6Z,9Z,12Z,15Z)) + Water => Phosphate + DG(14:0/18:4(6Z,9Z,12Z,15Z)/0:0); catalysed by Phosphatidate phosphatase (wun)
6. Eicosanoyl-CoA + DG(14:0/18:4(6Z,9Z,12Z,15Z)/0:0) => Coenzyme A + TG(14:0/18:4(6Z,9Z,12Z,15Z)/20:0); catalysed by O-acyltransferase (CG8112)

Linked pathways:
Glycolysis via Dihydroxyacetone phosphate

Proteins:
Putative phosphatidate phosphatase (wun, Q9V576); BcDNA.GH07066 (mino, Q9Y137); O-acyltransferase (CG8112, Q8MYW9); 1-acyl-sn-glycerol-3-phosphate acyltransferase (Agpat1, Q9VYJ4); Glycerol-3-phosphate dehydrogenase [NAD(+)], cytoplasmic (Gpdh, Q9VML0)

Metabolites:
Coenzyme A; DG(14:0/18:4(6Z,9Z,12Z,15Z)/0:0); Dihydroxyacetone phosphate; Eicosanoyl-CoA; Glycerol 3-phosphate; Hydrogen Ion; LPA(14:0/0:0); NAD; NADH; PA(14:0/18:4(6Z,9Z,12Z,15Z)); Phosphate; Stearidonoyl-CoA; TG(14:0/18:4(6Z,9Z,12Z,15Z)/20:0); Tetradecanoyl-CoA; Water

Description:
A triglyceride (TG, triacylglycerol, TAG, or triacylglyceride) is an ester derived from glycerol and three fatty acids. Triglycerides are the main constituents of body fat in humans and other animals, as well as vegetable fat (Wikipedia). De novo biosynthesis of triglycerides is also known as the phosphatidic acid pathway. All membrane-localized enzymes are coloured dark green in the image. First, dihydroxyacetone phosphate (or glycerone phosphate) from glycolysis is used by the cytoplasmic enzyme glycerol-3-phosphate dehydrogenase [NAD(+)] to synthesize sn-glycerol 3-phosphate. Second, the mitochondrial outer membrane enzyme glycerol-3-phosphate acyltransferase esterifies an acyl-group to the sn-1 position of sn-glycerol 3-phosphate to form 1-acyl-sn-glycerol 3-phosphate (lysophosphatidic acid or LPA). The next three steps are localized to the endoplasmic reticulum membrane. The enzyme 1-acyl-sn-glycerol-3-phosphate acyltransferase converts LPA into phosphatidic acid (1,2-diacyl-sn-glycerol 3-phosphate) by esterifying an acyl-group to the sn-2 position of the glycerol backbone. Next, phosphatidate phosphatase catalyzes the conversion of phosphatidic acid into diacylglycerol. Last, the enzyme diacylglycerol O-acyltransferase synthesizes triacylglycerol from diacylglycerol and a fatty acyl-CoA.

References:
PMID 8944226, PMID 21676256, PMID 21985965, PMID 10731132, PMID 12537568, PMID 12537572, PMID 8985246